Biosynthesis of secondary metabolites - Tsukamurella pulmonis (part 3 of 3)
KEGG pathway tpul01110
Organism: Tsukamurella pulmonis (Prokaryotes > Bacteria > Actinomycetota > Tsukamurella)
Genes are placed on KEGG's reference pathway by orthology. The organism may not use every step.

## Further reactions
sn-Glycerol 3-phosphate <=> Glycerone phosphate. sn-Glycerol 3-phosphate + NADP+ <=> Glycerone phosphate + NADPH + H+ (R00844, EC 1.1.1.94). Catalysed by glycerol-3-phosphate dehydrogenase (NAD(P)+): gpsA.
sn-Glycerol 3-phosphate <=> Glycerone phosphate. sn-Glycerol 3-phosphate + FAD <=> Glycerone phosphate + FADH2 (R00848, EC 1.1.5.3). Catalysed by glycerol-3-phosphate dehydrogenase: glpD2 (TPB0596_12920), glpD1 (TPB0596_26400).
D-Ribulose 5-phosphate <=> D-Xylulose 5-phosphate (R01529, EC 5.1.3.1). Catalysed by ribulose-phosphate 3-epimerase: TPB0596_19400.
2-Polyprenyl-6-methoxy-1,4-benzoquinone <=> 2-Polyprenyl-3-methyl-6-methoxy-1,4-benzoquinone. 2-Polyprenyl-6-methoxy-1,4-benzoquinone + S-Adenosyl-L-methionine <=> 2-Polyprenyl-3-methyl-6-methoxy-1,4-benzoquinone + S-Adenosyl-L-homocysteine (R08774). Catalysed by demethylmenaquinone methyltransferase / 2-methoxy-6-polyprenyl-1,4-benzoquinol methylase: menG.
D-Fructose 6-phosphate <=> D-Fructose 1,6-bisphosphate. ATP + D-Fructose 6-phosphate <=> ADP + D-Fructose 1,6-bisphosphate (R00756, EC 2.7.1.11). Catalysed by ATP-dependent phosphofructokinase / diphosphate-dependent phosphofructokinase: pfkA (TPB0596_15990).
D-Fructose 1,6-bisphosphate <=> Glycerone phosphate + D-Glyceraldehyde 3-phosphate (R01068, EC 4.1.2.13). Catalysed by fructose-bisphosphate aldolase, class II: TPB0596_05390.
D-Glyceraldehyde 3-phosphate <=> Glycerone phosphate (R01015, EC 5.3.1.1). Catalysed by triosephosphate isomerase (TIM): tpiA (TPB0596_19720).
D-Glyceraldehyde 3-phosphate <=> 3-Phospho-D-glyceroyl phosphate. D-Glyceraldehyde 3-phosphate + Orthophosphate + NAD+ <=> 3-Phospho-D-glyceroyl phosphate + NADH + H+ (R01061, EC 1.2.1.12). Catalysed by glyceraldehyde 3-phosphate dehydrogenase (phosphorylating): TPB0596_17380, TPB0596_19700.
D-Glyceraldehyde 3-phosphate + D-Fructose 6-phosphate <=> D-Erythrose 4-phosphate + D-Xylulose 5-phosphate. D-Fructose 6-phosphate + D-Glyceraldehyde 3-phosphate <=> D-Erythrose 4-phosphate + D-Xylulose 5-phosphate (R01067, EC 2.2.1.1). Catalysed by transketolase: TPB0596_19880.
D-Glyceraldehyde 3-phosphate + Sedoheptulose 7-phosphate <=> D-Xylulose 5-phosphate + D-Ribose 5-phosphate. Sedoheptulose 7-phosphate + D-Glyceraldehyde 3-phosphate <=> D-Ribose 5-phosphate + D-Xylulose 5-phosphate (R01641, EC 2.2.1.1). Catalysed by transketolase: TPB0596_19880.
D-Ribose 5-phosphate <=> 5-Phospho-alpha-D-ribose 1-diphosphate. ATP + D-Ribose 5-phosphate <=> AMP + 5-Phospho-alpha-D-ribose 1-diphosphate (R01049, EC 2.7.6.1). Catalysed by ribose-phosphate pyrophosphokinase: prs (TPB0596_36500).
D-Ribose 5-phosphate <=> D-Ribulose 5-phosphate (R01056, EC 5.3.1.6). Catalysed by ribose 5-phosphate isomerase B: TPB0596_31370.
D-Glyceraldehyde 3-phosphate + Sedoheptulose 7-phosphate <=> D-Erythrose 4-phosphate + D-Fructose 6-phosphate. Sedoheptulose 7-phosphate + D-Glyceraldehyde 3-phosphate <=> D-Erythrose 4-phosphate + D-Fructose 6-phosphate (R08575, EC 2.2.1.2). Catalysed by transaldolase: tal (TPB0596_19870).
D-Fructose 6-phosphate <=> D-Fructose 1,6-bisphosphate. D-Fructose 1,6-bisphosphate + H2O <=> D-Fructose 6-phosphate + Orthophosphate (R00762, EC 3.1.3.11). Catalysed by fructose-1,6-bisphosphatase II: glpX (TPB0596_35680).
D-Fructose 6-phosphate <=> D-Fructose 1,6-bisphosphate. Diphosphate + D-Fructose 6-phosphate <=> Orthophosphate + D-Fructose 1,6-bisphosphate (R00764, EC 2.7.1.90). Catalysed by ATP-dependent phosphofructokinase / diphosphate-dependent phosphofructokinase: pfkA.
L-2-Aminoadipate <=> 2-Oxoadipate. L-2-Aminoadipate + 2-Oxoglutarate <=> 2-Oxoadipate + L-Glutamate (R01939, EC 2.6.1.39). Catalysed by 2-aminoadipate transaminase: TPB0596_12900.
2-Oxoadipate <=> Glutaryl-CoA. 2-Oxoadipate + CoA + NAD+ <=> Glutaryl-CoA + CO2 + NADH + H+ (R01933, EC 1.2.1.-). Catalysed by dihydrolipoyl dehydrogenase: TPB0596_40060.
Glutaryl-CoA <=> Crotonoyl-CoA. Glutaryl-CoA + Electron-transferring flavoprotein <=> Crotonoyl-CoA + Reduced electron-transferring flavoprotein + CO2 (R02488, EC 1.3.8.6). Catalysed by glutaryl-CoA dehydrogenase: TPB0596_14190, TPB0596_32330.
Cephalosporin C <=> (7R)-7-(5-Carboxy-5-oxopentanoyl)aminocephalosporinate. Cephalosporin C + H2O + Oxygen <=> (7R)-7-(5-Carboxy-5-oxopentanoyl)aminocephalosporinate + Ammonia + Hydrogen peroxide (R07400, EC 1.4.3.3). Catalysed by D-amino-acid oxidase: TPB0596_38160.
Indole <=> L-Tryptophan. L-Serine + Indole <=> L-Tryptophan + H2O (R00674, EC 4.2.1.20). Catalysed by tryptophan synthase alpha chain: trpA; tryptophan synthase beta chain: trpB; tryptophan synthase beta chain: TPB0596_24780.
Urea <=> Urea-1-carboxylate. ATP + Urea + HCO3- <=> ADP + Orthophosphate + Urea-1-carboxylate (R00774, EC 6.3.4.6). Catalysed by urea/guanidine carboxylase: TPB0596_30090.
Urea-1-carboxylate <=> CO2. Urea-1-carboxylate + H2O <=> 2 CO2 + 2 Ammonia (R00005, EC 3.5.1.54). Catalysed by allophanate hydrolase: atzF (TPB0596_30080).
Agmatine <=> N-Carbamoylputrescine. Agmatine + H2O <=> N-Carbamoylputrescine + Ammonia (R01416, EC 3.5.3.12). Catalysed by agmatine deiminase: TPB0596_01380.
Propanoyl-CoA <=> (S)-Methylmalonyl-CoA. ATP + Propanoyl-CoA + HCO3- <=> ADP + Orthophosphate + (S)-Methylmalonyl-CoA (R01859, EC 6.4.1.3). Catalysed by acetyl-CoA/propionyl-CoA/long-chain acyl-CoA carboxylase, biotin carboxylase, biotin carboxyl carrier protein: TPB0596_13090; propionyl-CoA/long-chain acyl-CoA carboxylase carboxyl transferase subunit: TPB0596_13220; acyl-CoA carboxylase epsilon subunit: TPB0596_13210.
Prephenate <=> 3-(4-Hydroxyphenyl)pyruvate. Prephenate + NAD+ <=> 3-(4-Hydroxyphenyl)pyruvate + CO2 + NADH + H+ (R01728, EC 1.3.1.12). Catalysed by prephenate dehydrogenase: tyrA (TPB0596_44110).
Isocitrate <=> Oxalosuccinate. Isocitrate + NADP+ <=> Oxalosuccinate + NADPH + H+ (R01899, EC 1.1.1.42). Catalysed by isocitrate dehydrogenase: icd2 (TPB0596_23380).
Oxalosuccinate <=> 2-Oxoglutarate. Oxalosuccinate <=> 2-Oxoglutarate + CO2 (R00268, EC 1.1.1.42). Catalysed by isocitrate dehydrogenase: icd2.
(S)-Malate <=> Oxaloacetate. (S)-Malate + Quinone <=> Oxaloacetate + Hydroquinone (R00361, EC 1.1.5.4). Catalysed by malate dehydrogenase (quinone): mqo_1 (TPB0596_29000), mqo_2 (TPB0596_33220).
(S)-Malate <=> Fumarate. (S)-Malate <=> Fumarate + H2O (R01082, EC 4.2.1.2). Catalysed by fumarate hydratase, class I: TPB0596_35720; fumarate hydratase, class II: fumC (TPB0596_35690).
D-Glucose 1-phosphate <=> alpha-D-Glucose 6-phosphate (R00959, EC 5.4.2.2). Catalysed by phosphoglucomutase: pgm (TPB0596_14630).
alpha-D-Glucose 6-phosphate <=> beta-D-Glucose 6-phosphate (R02739, EC 5.3.1.9). Catalysed by glucose-6-phosphate isomerase: pgi (TPB0596_09000).
beta-D-Glucose 6-phosphate <=> D-Glucono-1,5-lactone 6-phosphate. beta-D-Glucose 6-phosphate + NADP+ <=> D-Glucono-1,5-lactone 6-phosphate + NADPH + H+ (R02736, EC 1.1.1.363, 1.1.1.49). Catalysed by glucose-6-phosphate 1-dehydrogenase: zwf_1 (TPB0596_19860), zwf_2 (TPB0596_29450).
D-Glucono-1,5-lactone 6-phosphate <=> 6-Phospho-D-gluconate. D-Glucono-1,5-lactone 6-phosphate + H2O <=> 6-Phospho-D-gluconate (R02035, EC 3.1.1.31). Catalysed by 6-phosphogluconolactonase: pgl (TPB0596_19840).
6-Phospho-D-gluconate <=> D-Ribulose 5-phosphate. 6-Phospho-D-gluconate + NADP+ <=> D-Ribulose 5-phosphate + CO2 + NADPH + H+ (R01528, EC 1.1.1.44). Catalysed by 6-phosphogluconate dehydrogenase: gnD (TPB0596_00040), TPB0596_30140.
6-Phospho-D-gluconate <=> D-Ribulose 5-phosphate. 6-Phospho-D-gluconate + NAD+ <=> D-Ribulose 5-phosphate + CO2 + NADH + H+ (R10221, EC 1.1.1.343). Catalysed by 6-phosphogluconate dehydrogenase: gnD, TPB0596_30140.
beta-D-Glucose 6-phosphate <=> D-Glucono-1,5-lactone 6-phosphate. beta-D-Glucose 6-phosphate + NAD+ <=> D-Glucono-1,5-lactone 6-phosphate + NADH + H+ (R10907, EC 1.1.1.363). Catalysed by glucose-6-phosphate 1-dehydrogenase: zwf_1, zwf_2.
alpha-D-Glucose 6-phosphate <=> beta-D-Fructose 6-phosphate (R02740, EC 5.3.1.9). Catalysed by glucose-6-phosphate isomerase: pgi.
alpha-D-Glucose 6-phosphate <=> D-Fructose 6-phosphate (R13199, EC 5.3.1.9). Catalysed by glucose-6-phosphate isomerase: pgi.
D-Glucose 1-phosphate <=> D-Glucose 6-phosphate (R08639, EC 5.4.2.2). Catalysed by phosphoglucomutase: pgm.
D-Glucose 6-phosphate <=> D-Glucose. ATP + D-Glucose <=> ADP + D-Glucose 6-phosphate (R00299, EC 2.7.1.2). Catalysed by glucokinase: TPB0596_34890; glucokinase: glk (TPB0596_18400).
D-Gluconic acid <=> 6-Phospho-D-gluconate. ATP + D-Gluconic acid <=> ADP + 6-Phospho-D-gluconate (R01737, EC 2.7.1.12). Catalysed by gluconokinase: TPB0596_24650.
D-Glucose 6-phosphate <=> D-Fructose 6-phosphate (R00771, EC 5.3.1.9). Catalysed by glucose-6-phosphate isomerase: pgi.
D-Glucose 6-phosphate <=> 1D-myo-Inositol 3-phosphate (R07324, EC 5.5.1.4). Catalysed by myo-inositol-1-phosphate synthase: TPB0596_45880.
1D-myo-Inositol 3-phosphate <=> myo-Inositol. 1D-myo-Inositol 3-phosphate + H2O <=> myo-Inositol + Orthophosphate (R01187, EC 3.1.3.25). Catalysed by myo-inositol-1(or 4)-monophosphatase: impA (TPB0596_25530), TPB0596_27130.
Starch <=> D-Glucose 1-phosphate. Starch + Orthophosphate <=> Amylose + D-Glucose 1-phosphate (R02111, EC 2.4.1.1). Catalysed by glycogen phosphorylase: TPB0596_34900.
alpha,alpha-Trehalose <=> D-Glucose. alpha,alpha-Trehalose + H2O <=> 2 D-Glucose (R00010, EC 3.2.1.28). Catalysed by alpha,alpha-trehalase: TPB0596_16920.
L-Homoserine <=> O-Succinyl-L-homoserine. Succinyl-CoA + L-Homoserine <=> CoA + O-Succinyl-L-homoserine (R01777, EC 2.3.1.46). Catalysed by homoserine O-acetyltransferase/O-succinyltransferase: metX (TPB0596_11550), TPB0596_38620; homoserine O-succinyltransferase/O-acetyltransferase: TPB0596_15480.
O-Succinyl-L-homoserine <=> Succinate + L-Cystathionine. O-Succinyl-L-homoserine + L-Cysteine <=> L-Cystathionine + Succinate (R03260, EC 2.5.1.48). Catalysed by cystathionine gamma-synthase: TPB0596_36010.
Succinate <=> Succinyl-CoA. ATP + Succinate + CoA <=> ADP + Orthophosphate + Succinyl-CoA (R00405, EC 6.2.1.5). Catalysed by succinyl-CoA synthetase alpha subunit: sucD (TPB0596_09320); succinyl-CoA synthetase beta subunit: sucC (TPB0596_09310).
Succinate <=> Fumarate. Quinone + Succinate <=> Hydroquinone + Fumarate (R02164, EC 1.3.5.1). Catalysed by succinate dehydrogenase flavoprotein subunit: TPB0596_11740; succinate dehydrogenase iron-sulfur subunit: TPB0596_11730; succinate dehydrogenase cytochrome b subunit: sdhC (TPB0596_11760); succinate dehydrogenase membrane anchor subunit: sdhD (TPB0596_11750).
L-Threonine <=> Glycine. L-Threonine <=> Glycine + Acetaldehyde (R00751, EC 4.1.2.48). Catalysed by threonine aldolase: TPB0596_11310.
L-Threonine <=> 2-Oxobutanoate. L-Threonine <=> 2-Oxobutanoate + Ammonia (R00996, EC 4.3.1.19). Catalysed by threonine dehydratase: ilvA.
Penicillin <=> Penicilloic acid. Penicillin + H2O <=> Penicilloic acid (R06363, EC 3.5.2.6). Catalysed by beta-lactamase class A: TPB0596_43360.
Fe-coproporphyrin III <=> Coproporphyrin III. Fe-coproporphyrin III + 2 H+ <=> Coproporphyrin III + Fe2+ (R11329, EC 4.99.1.9). Catalysed by protoporphyrin/coproporphyrin ferrochelatase: hemH.
Aminofructose 6-phosphate <=> Iminoerythrose 4-phosphate. Aminofructose 6-phosphate + D-Ribose 5-phosphate <=> Iminoerythrose 4-phosphate + Sedoheptulose 7-phosphate (R06590, EC 2.2.1.1). Catalysed by transketolase: TPB0596_19880.
Cadaverine <=> 5-Aminopentanal. Cadaverine + H2O + Oxygen <=> 5-Aminopentanal + Ammonia + Hydrogen peroxide (R06740, EC 1.4.3.21). Catalysed by primary-amine oxidase: TPB0596_01340.
AMP <=> ADP. ATP + AMP <=> 2 ADP (R00127, EC 2.7.4.3). Catalysed by adenylate kinase: adk (TPB0596_37140).
IMP <=> 1-(5'-Phosphoribosyl)-5-formamido-4-imidazolecarboxamide. IMP + H2O <=> 1-(5'-Phosphoribosyl)-5-formamido-4-imidazolecarboxamide (R01127, EC 3.5.4.10). Catalysed by phosphoribosylaminoimidazolecarboxamide formyltransferase / IMP cyclohydrolase: purH (TPB0596_09380).
IMP <=> Xanthosine 5'-phosphate. IMP + NAD+ + H2O <=> Xanthosine 5'-phosphate + NADH + H+ (R01130, EC 1.1.1.205). Catalysed by IMP dehydrogenase: guaB (TPB0596_11170), TPB0596_11180.
Xanthosine 5'-phosphate <=> Xanthine. Xanthosine 5'-phosphate + Diphosphate <=> Xanthine + 5-Phospho-alpha-D-ribose 1-diphosphate (R02142, EC 2.4.2.8). Catalysed by hypoxanthine phosphoribosyltransferase: hpt (TPB0596_05770).
Xanthosine 5'-phosphate <=> Xanthosine. Xanthosine 5'-phosphate + H2O <=> Xanthosine + Orthophosphate (R02719, EC 3.1.3.5). Catalysed by 5'-nucleotidase: TPB0596_24380; 5'-nucleotidase: nagD (TPB0596_05670).
Xanthosine <=> Xanthine. Xanthosine + H2O <=> Xanthine + D-Ribose (R02143, EC 3.2.2.1). Catalysed by purine nucleosidase: TPB0596_24670.
Xanthosine <=> Xanthine. Xanthosine + Orthophosphate <=> Xanthine + alpha-D-Ribose 1-phosphate (R02297, EC 2.4.2.1). Catalysed by purine-nucleoside phosphorylase: TPB0596_12730; purine-nucleoside phosphorylase: deoD2 (TPB0596_02280).
L-Asparagine <=> L-Aspartate. L-Asparagine + H2O <=> L-Aspartate + Ammonia (R00485, EC 3.5.1.1). Catalysed by L-asparaginase: ansA (TPB0596_18910).
Sulfate <=> Adenylyl sulfate. ATP + Sulfate <=> Diphosphate + Adenylyl sulfate (R00529, EC 2.7.7.4). Catalysed by bifunctional enzyme CysN/CysC: TPB0596_39100; sulfate adenylyltransferase subunit 1: TPB0596_17000; sulfate adenylyltransferase subunit 2: TPB0596_17010, TPB0596_39110.
L-Asparagine <=> L-Aspartate. ATP + L-Aspartate + L-Glutamine + H2O <=> AMP + Diphosphate + L-Asparagine + L-Glutamate (R00578, EC 6.3.5.4). Catalysed by asparagine synthase (glutamine-hydrolysing): TPB0596_18160.
Ethanol <=> Acetaldehyde. Ethanol + NADP+ <=> Acetaldehyde + NADPH + H+ (R00746, EC 1.1.1.2). Catalysed by alcohol dehydrogenase (NADP+): TPB0596_25810.
5-Phosphoribosylamine <=> 5-Phospho-alpha-D-ribose 1-diphosphate. 5-Phosphoribosylamine + Diphosphate + L-Glutamate <=> L-Glutamine + 5-Phospho-alpha-D-ribose 1-diphosphate + H2O (R01072, EC 2.4.2.14). Catalysed by amidophosphoribosyltransferase: purF (TPB0596_38910).
L-Leucine <=> 4-Methyl-2-oxopentanoate. L-Leucine + 2-Oxoglutarate <=> 4-Methyl-2-oxopentanoate + L-Glutamate (R01090, EC 2.6.1.42). Catalysed by branched-chain amino acid aminotransferase: TPB0596_18060.
Butanoyl-CoA <=> Crotonoyl-CoA. Butanoyl-CoA + FAD <=> FADH2 + Crotonoyl-CoA (R01175, EC 1.3.3.6, 1.3.8.7). Catalysed by acyl-CoA oxidase: TPB0596_06890; acyl-CoA dehydrogenase: TPB0596_14380, TPB0596_16500, acd (TPB0596_27300), TPB0596_44940.
alpha-D-Glucose <=> beta-D-Glucose (R01602, EC 5.1.3.3). Catalysed by aldose 1-epimerase: galM (TPB0596_08650).
beta-D-Glucose <=> beta-D-Glucose 6-phosphate. ATP + beta-D-Glucose <=> ADP + beta-D-Glucose 6-phosphate (R01600, EC 2.7.1.2). Catalysed by glucokinase: TPB0596_34890; glucokinase: glk.
beta-D-Glucose <=> beta-D-Glucose 6-phosphate. Polyphosphate + beta-D-Glucose <=> Polyphosphate + beta-D-Glucose 6-phosphate (R02187, EC 2.7.1.63). Catalysed by polyphosphate glucokinase: TPB0596_27140.
Apo-[acyl-carrier protein] <=> Acyl-carrier protein. CoA + Apo-[acyl-carrier protein] <=> Adenosine 3',5'-bisphosphate + Acyl-carrier protein (R01625, EC 2.7.8.7). Catalysed by holo-[acyl-carrier protein] synthase: acpS_1 (TPB0596_23270), acpS_2 (TPB0596_32690); enterobactin synthetase component D / holo-[acyl-carrier protein] synthase: TPB0596_28650.
alpha-D-Glucose <=> alpha-D-Glucose 6-phosphate. ATP + alpha-D-Glucose <=> ADP + alpha-D-Glucose 6-phosphate (R01786, EC 2.7.1.2). Catalysed by glucokinase: TPB0596_34890; glucokinase: glk.
(S)-3-Hydroxybutanoyl-CoA <=> Acetoacetyl-CoA. (S)-3-Hydroxybutanoyl-CoA + NAD+ <=> Acetoacetyl-CoA + NADH + H+ (R01975, EC 1.1.1.35). Catalysed by 3-hydroxyacyl-CoA dehydrogenase / enoyl-CoA hydratase / 3-hydroxybutyryl-CoA epimerase: fadB_1 (TPB0596_03290), fadB_2 (TPB0596_45750).
alpha-D-Glucose <=> alpha-D-Glucose 6-phosphate. Polyphosphate + alpha-D-Glucose <=> Polyphosphate + alpha-D-Glucose 6-phosphate (R02189, EC 2.7.1.63). Catalysed by polyphosphate glucokinase: TPB0596_27140.
N-Acetylornithine <=> N-Acetyl-L-glutamate 5-semialdehyde. N-Acetylornithine + 2-Oxoglutarate <=> N-Acetyl-L-glutamate 5-semialdehyde + L-Glutamate (R02283, EC 2.6.1.11). Catalysed by acetylornithine/N-succinyldiaminopimelate aminotransferase: argD (TPB0596_21850).
Prunasin <=> Mandelonitrile. Prunasin + H2O <=> Mandelonitrile + D-Glucose (R02558, EC 3.2.1.21). Catalysed by beta-glucosidase: TPB0596_30580.
Long-chain acyl-CoA <=> Long-chain alcohol. Long-chain acyl-CoA + 2 NADPH + 2 H+ <=> Long-chain alcohol + 2 NADP+ + CoA (R10104, EC 1.2.1.84). Catalysed by alcohol-forming fatty acyl-CoA reductase: TPB0596_13770, TPB0596_39210.
Long-chain alcohol <=> Wax ester. Long-chain acyl-CoA + Long-chain alcohol <=> CoA + Wax ester (R13459, EC 2.3.1.75). Catalysed by wax synthase / diacylglycerol O-acyltransferase: TPB0596_06930, TPB0596_13580, TPB0596_26620.
(R,R)-Butane-2,3-diol <=> (R)-Acetoin. (R,R)-Butane-2,3-diol + NAD+ <=> (R)-Acetoin + NADH + H+ (R02946, EC 1.1.1.4). Catalysed by (R,R)-butanediol dehydrogenase / meso-butanediol dehydrogenase / diacetyl reductase: bdh1 (TPB0596_28420); meso-butanediol dehydrogenase / (S,S)-butanediol dehydrogenase / diacetyl reductase: TPB0596_21770.
Prunasin <=> Amygdalin. Prunasin + D-Glucose <=> Amygdalin + H2O (R02985, EC 3.2.1.21). Catalysed by beta-glucosidase: TPB0596_30580.
(S)-3-Hydroxybutanoyl-CoA <=> Crotonoyl-CoA. (S)-3-Hydroxybutanoyl-CoA <=> Crotonoyl-CoA + H2O (R03026, EC 4.2.1.17). Catalysed by enoyl-CoA hydratase: paaG_1 (TPB0596_15420); 3-hydroxyacyl-CoA dehydrogenase / enoyl-CoA hydratase / 3-hydroxybutyryl-CoA epimerase: fadB_1, fadB_2.
(S)-2-Methylbutanoyl-CoA <=> 2-Methylbut-2-enoyl-CoA. (S)-2-Methylbutanoyl-CoA + Acceptor <=> 2-Methylbut-2-enoyl-CoA + Reduced acceptor (R03172, EC 1.3.8.5, 1.3.8.7). Catalysed by acyl-CoA dehydrogenase: TPB0596_14380, TPB0596_16500, acd, TPB0596_44940; short-chain 2-methylacyl-CoA dehydrogenase: fadE19 (TPB0596_09180).
(S,S)-Butane-2,3-diol <=> (S)-Acetoin. (S,S)-Butane-2,3-diol + NAD+ <=> (S)-Acetoin + NADH + H+ (R03707, EC 1.1.1.76). Catalysed by meso-butanediol dehydrogenase / (S,S)-butanediol dehydrogenase / diacetyl reductase: TPB0596_21770.
5-Phosphoribosylamine <=> 5'-Phosphoribosylglycinamide. ATP + 5-Phosphoribosylamine + Glycine <=> ADP + Orthophosphate + 5'-Phosphoribosylglycinamide (R04144, EC 6.3.4.13). Catalysed by phosphoribosylamine---glycine ligase: purD (TPB0596_39400).
5'-Phosphoribosylglycinamide <=> 5'-Phosphoribosyl-N-formylglycinamide. 10-Formyltetrahydrofolate + 5'-Phosphoribosylglycinamide <=> Tetrahydrofolate + 5'-Phosphoribosyl-N-formylglycinamide (R04325, EC 2.1.2.2). Catalysed by phosphoribosylglycinamide formyltransferase 1: purN (TPB0596_09370).
5'-Phosphoribosyl-N-formylglycinamide <=> 2-(Formamido)-N1-(5'-phosphoribosyl)acetamidine. ATP + 5'-Phosphoribosyl-N-formylglycinamide + L-Glutamine + H2O <=> ADP + Orthophosphate + 2-(Formamido)-N1-(5'-phosphoribosyl)acetamidine + L-Glutamate (R04463, EC 6.3.5.3). Catalysed by phosphoribosylformylglycinamidine synthase subunit PurS: purS (TPB0596_39280); phosphoribosylformylglycinamidine synthase subunit PurQ / glutaminase: purQ; phosphoribosylformylglycinamidine synthase subunit PurL: purL (TPB0596_39090).
2-(Formamido)-N1-(5'-phosphoribosyl)acetamidine <=> Aminoimidazole ribotide. ATP + 2-(Formamido)-N1-(5'-phosphoribosyl)acetamidine <=> ADP + Orthophosphate + Aminoimidazole ribotide (R04208, EC 6.3.3.1). Catalysed by phosphoribosylformylglycinamidine cyclo-ligase: purM (TPB0596_38900).
Aminoimidazole ribotide <=> 5-Carboxyamino-1-(5-phospho-D-ribosyl)imidazole. ATP + Aminoimidazole ribotide + HCO3- <=> ADP + Orthophosphate + 5-Carboxyamino-1-(5-phospho-D-ribosyl)imidazole (R07404, EC 6.3.4.18). Catalysed by 5-(carboxyamino)imidazole ribonucleotide synthase: purK (TPB0596_13290).
5-Carboxyamino-1-(5-phospho-D-ribosyl)imidazole <=> 1-(5-Phospho-D-ribosyl)-5-amino-4-imidazolecarboxylate (R07405, EC 5.4.99.18). Catalysed by 5-(carboxyamino)imidazole ribonucleotide mutase: purE (TPB0596_13300).
1-(5-Phospho-D-ribosyl)-5-amino-4-imidazolecarboxylate <=> 1-(5'-Phosphoribosyl)-5-amino-4-(N-succinocarboxamide)-imidazole. ATP + 1-(5-Phospho-D-ribosyl)-5-amino-4-imidazolecarboxylate + L-Aspartate <=> ADP + Orthophosphate + 1-(5'-Phosphoribosyl)-5-amino-4-(N-succinocarboxamide)-imidazole (R04591, EC 6.3.2.6). Catalysed by phosphoribosylaminoimidazole-succinocarboxamide synthase: purC (TPB0596_39360).
1-(5'-Phosphoribosyl)-5-amino-4-(N-succinocarboxamide)-imidazole <=> 1-(5'-Phosphoribosyl)-5-amino-4-imidazolecarboxamide. 1-(5'-Phosphoribosyl)-5-amino-4-(N-succinocarboxamide)-imidazole <=> Fumarate + 1-(5'-Phosphoribosyl)-5-amino-4-imidazolecarboxamide (R04559, EC 4.3.2.2). Catalysed by adenylosuccinate lyase: TPB0596_39380.
1-(5'-Phosphoribosyl)-5-amino-4-imidazolecarboxamide <=> 1-(5'-Phosphoribosyl)-5-formamido-4-imidazolecarboxamide. 10-Formyltetrahydrofolate + 1-(5'-Phosphoribosyl)-5-amino-4-imidazolecarboxamide <=> Tetrahydrofolate + 1-(5'-Phosphoribosyl)-5-formamido-4-imidazolecarboxamide (R04560, EC 2.1.2.3). Catalysed by phosphoribosylaminoimidazolecarboxamide formyltransferase / IMP cyclohydrolase: purH.
5'-Phosphoribosylglycinamide <=> 5'-Phosphoribosyl-N-formylglycinamide. Formate + ATP + 5'-Phosphoribosylglycinamide <=> ADP + Orthophosphate + 5'-Phosphoribosyl-N-formylglycinamide (R06974, EC 6.3.1.21). Catalysed by phosphoribosylglycinamide formyltransferase 2: TPB0596_05490.
(2S,3S)-3-Hydroxy-2-methylbutanoyl-CoA <=> 2-Methylacetoacetyl-CoA. (2S,3S)-3-Hydroxy-2-methylbutanoyl-CoA + NAD+ <=> 2-Methylacetoacetyl-CoA + NADH + H+ (R04203, EC 1.1.1.35). Catalysed by 3-hydroxyacyl-CoA dehydrogenase / enoyl-CoA hydratase / 3-hydroxybutyryl-CoA epimerase: fadB_1, fadB_2.
(2S,3S)-3-Hydroxy-2-methylbutanoyl-CoA <=> 2-Methylbut-2-enoyl-CoA. (2S,3S)-3-Hydroxy-2-methylbutanoyl-CoA <=> 2-Methylbut-2-enoyl-CoA + H2O (R04204, EC 4.2.1.17). Catalysed by enoyl-CoA hydratase: paaG_1; 3-hydroxyacyl-CoA dehydrogenase / enoyl-CoA hydratase / 3-hydroxybutyryl-CoA epimerase: fadB_1, fadB_2.
2-Octaprenyl-6-methoxy-1,4-benzoquinone <=> 2-Octaprenyl-3-methyl-6-methoxy-1,4-benzoquinone. 2-Octaprenyl-6-methoxy-1,4-benzoquinone + S-Adenosyl-L-methionine <=> 2-Octaprenyl-3-methyl-6-methoxy-1,4-benzoquinone + S-Adenosyl-L-homocysteine (R04990). Catalysed by demethylmenaquinone methyltransferase / 2-methoxy-6-polyprenyl-1,4-benzoquinol methylase: menG.
dTDP-6-deoxy-beta-L-talose <=> dTDP-L-rhamnose (R10279, EC 5.1.3.25). Catalysed by dTDP-L-rhamnose 4-epimerase: TPB0596_39540.
meso-2,3-Butanediol <=> (S)-Acetoin. meso-2,3-Butanediol + NAD+ <=> (S)-Acetoin + NADH + H+ (R10504, EC 1.1.1.-). Catalysed by (R,R)-butanediol dehydrogenase / meso-butanediol dehydrogenase / diacetyl reductase: bdh1.
meso-2,3-Butanediol <=> (R)-Acetoin. meso-2,3-Butanediol + NAD+ <=> (R)-Acetoin + NADH + H+ (R10505, EC 1.1.1.-). Catalysed by meso-butanediol dehydrogenase / (S,S)-butanediol dehydrogenase / diacetyl reductase: TPB0596_21770.
Very-long-chain acyl-CoA <=> Very-long-chain alpha-carboxyacyl-CoA. ATP + Very-long-chain acyl-CoA + HCO3- <=> ADP + Orthophosphate + Very-long-chain alpha-carboxyacyl-CoA (R13256, EC 6.4.1.-). Catalysed by acetyl-CoA/propionyl-CoA/long-chain acyl-CoA carboxylase, biotin carboxylase, biotin carboxyl carrier protein: TPB0596_13090; long-chain acyl-CoA carboxylase carboxyl transferase subunit: accD4 (TPB0596_02540); propionyl-CoA/long-chain acyl-CoA carboxylase carboxyl transferase subunit: TPB0596_13220; acyl-CoA carboxylase epsilon subunit: TPB0596_13210.
Bilirubin <=> Biliverdin. Bilirubin + Oxidised coenzyme F420-(gamma-Glu)n <=> Biliverdin + Reduced coenzyme F420-(gamma-Glu)n (R12481, EC 1.3.98.-). Catalysed by F420H(2)-dependent biliverdin reductase: TPB0596_24040.
Links Long-chain (3R)-3-hydroxyacyl-[acyl-carrier protein] and Long-chain trans-2-enoyl-[acyl-carrier protein]. Long-chain (3R)-3-hydroxyacyl-[acyl-carrier protein] <=> Long-chain trans-2-enoyl-[acyl-carrier protein] + H2O (R13260, EC 4.2.1.-). Catalysed by meromycolic acid (3R)-3-hydroxyacyl-[acyl-carrier protein] dehydratase HadB: hadB.
Links Very-long-chain (3R)-3-hydroxyacyl-[acyl-carrier protein] and Very-long-chain 3-oxoacyl-[acyl-carrier protein]. Very-long-chain (3R)-3-hydroxyacyl-[acyl-carrier protein] + NADP+ <=> Very-long-chain 3-oxoacyl-[acyl-carrier protein] + NADPH + H+ (R13263, EC 1.1.1.-). Catalysed by meromycolic acid 3-oxoacyl-[acyl-carrier protein] reductase: TPB0596_25110.
Links Very-long-chain (3R)-3-hydroxyacyl-[acyl-carrier protein] and Very-long-chain trans-2-enoyl-[acyl-carrier protein]. Very-long-chain (3R)-3-hydroxyacyl-[acyl-carrier protein] <=> Very-long-chain trans-2-enoyl-[acyl-carrier protein] + H2O (R13264, EC 4.2.1.-). Catalysed by meromycolic acid (3R)-3-hydroxyacyl-[acyl-carrier protein] dehydratase HadB: hadB.
Links Very-long-chain acyl-[acyl-carrier protein] and Very-long-chain trans-2-enoyl-[acyl-carrier protein]. Very-long-chain acyl-[acyl-carrier protein] + NAD+ <=> Very-long-chain trans-2-enoyl-[acyl-carrier protein] + NADH + H+ (R13265, EC 1.3.1.118). Catalysed by meromycolic acid enoyl-[acyl-carrier protein] reductase: TPB0596_25100.
Meromycolic acid <=> Meromycoloyl-[acp Pks13]. ATP + Meromycolic acid + Acyl-carrier protein <=> AMP + Diphosphate + Meromycoloyl-[acp Pks13] (R13274, EC 6.2.1.-). Catalysed by fatty acyl-AMP ligase FadD32: TPB0596_02520.
Trehalose mycolic-beta-ketoester <=> Trehalose monomycolate. Trehalose monomycolate + NADP+ <=> Trehalose mycolic-beta-ketoester + NADPH + H+ (R13276). Catalysed by mycolic acid reductase: TPB0596_31890.
Trehalose monomycolate <=> Trehalose dimycolate + alpha,alpha-Trehalose. 2 Trehalose monomycolate <=> alpha,alpha-Trehalose + Trehalose dimycolate (R13277, EC 2.3.1.122). Catalysed by diacylglycerol O-acyltransferase / trehalose O-mycolyltransferase / mycolyltransferase Ag85: TPB0596_02570, TPB0596_02580.
UDP-glucose <=> D-Glucose 1-phosphate. UTP + D-Glucose 1-phosphate <=> Diphosphate + UDP-glucose (R00289, EC 2.7.7.9). Catalysed by UTP--glucose-1-phosphate uridylyltransferase: TPB0596_09760.
UDP-glucose <=> Amylose. UDP-glucose + Amylose <=> UDP + Amylose (R00292, EC 2.4.1.11). Catalysed by glycogen synthase: TPB0596_15550.
D-Fructose <=> D-Fructose 6-phosphate. ATP + D-Fructose <=> ADP + D-Fructose 6-phosphate (R00760, EC 2.7.1.4). Catalysed by fructokinase: TPB0596_05470.
Sucrose <=> D-Fructose. Sucrose + H2O <=> D-Fructose + D-Glucose (R00801, EC 3.2.1.20). Catalysed by alpha-glucosidase: TPB0596_31490.
UDP-glucose <=> alpha,alpha'-Trehalose 6-phosphate. UDP-glucose + alpha-D-Glucose 6-phosphate <=> UDP + alpha,alpha'-Trehalose 6-phosphate (R02737, EC 2.4.1.15). Catalysed by trehalose 6-phosphate synthase: otsA (TPB0596_39700).
alpha,alpha'-Trehalose 6-phosphate <=> alpha,alpha-Trehalose. alpha,alpha'-Trehalose 6-phosphate + H2O <=> alpha,alpha-Trehalose + Orthophosphate (R02778, EC 3.1.3.12). Catalysed by trehalose 6-phosphate phosphatase: otsB (TPB0596_39710).
Prephytoene diphosphate <=> all-trans-Phytoene + Diphosphate (R07270, EC 2.5.1.32). Catalysed by 15-cis-phytoene synthase: TPB0596_04950.
Enzyme N6-(dihydrolipoyl)lysine + NAD+ <=> Enzyme N6-(lipoyl)lysine + NADH + H+ (R07618, EC 1.8.1.4). Catalysed by dihydrolipoyl dehydrogenase: TPB0596_40060.
Long-chain acyl-[acyl-carrier protein] + NAD+ <=> Long-chain trans-2-enoyl-[acyl-carrier protein] + NADH + H+ (R13261, EC 1.3.1.118). Catalysed by meromycolic acid enoyl-[acyl-carrier protein] reductase: TPB0596_25100.

## Other genes on the map
TPB0596_28380: putative peptide monooxygenase [K10531; EC 1.14.13.195, 1.14.13.196]
TPB0596_40250: L-ornithine 5-monooxygenase [K10531; EC 1.14.13.195, 1.14.13.196]
fabH1 (TPB0596_23890): 3-oxoacyl-[acyl-carrier-protein] synthase 3 protein 1 [K11608; EC 2.3.1.301]
TPB0596_01370: hydrolase [K12251; EC 3.5.1.53]
TPB0596_02530: polyketide synthase [K12437]

## Modules complete in this genome
Valine/isoleucine biosynthesis, pyruvate => valine / 2-oxobutanoate => isoleucine (M00019)
Shikimate pathway, phosphoenolpyruvate + erythrose-4P => chorismate (M00022)
Histidine biosynthesis, PRPP => histidine (M00026)
Threonine biosynthesis, aspartate => homoserine => threonine (M00018)
Lycopene biosynthesis, geranylgeranyl-PP => lycopene (M00097)
Leucine biosynthesis, 2-oxoisovalerate => 2-oxoisocaproate (M00432)
Siroheme biosynthesis, glutamyl-tRNA => siroheme (M00846)
dTDP-L-Rha biosynthesis, Glc-1P => dTDP-L-Rha (M00793)

## Related pathways
Glycolysis / Gluconeogenesis; Citrate cycle (TCA cycle); Pentose phosphate pathway; Ascorbate and aldarate metabolism; Mycolic acid biosynthesis; Ubiquinone and other terpenoid-quinone biosynthesis; Arginine biosynthesis; Purine metabolism; Alanine, aspartate and glutamate metabolism; Glycine, serine and threonine metabolism; Monobactam biosynthesis; Cysteine and methionine metabolism; Valine, leucine and isoleucine degradation; Valine, leucine and isoleucine biosynthesis; Lysine biosynthesis; Penicillin and cephalosporin biosynthesis; Carbapenem biosynthesis; Histidine metabolism; Tryptophan metabolism; Phenylalanine, tyrosine and tryptophan biosynthesis; Novobiocin biosynthesis; Cyanoamino acid metabolism; Starch and sucrose metabolism; Streptomycin biosynthesis; Polyketide sugar unit biosynthesis; Acarbose and validamycin biosynthesis; Glycerophospholipid metabolism; alpha-Linolenic acid metabolism; Glyoxylate and dicarboxylate metabolism; Butanoate metabolism; Riboflavin metabolism; Pantothenate and CoA biosynthesis; Porphyrin metabolism; Terpenoid backbone biosynthesis; Carotenoid biosynthesis; Biosynthesis of various antibiotics; Biosynthesis of various plant secondary metabolites; Biosynthesis of siderophore group nonribosomal peptides; Biosynthesis of vancomycin group antibiotics; Biosynthesis of type II polyketide products
